Reactions with no subsystem in Sphingomonas phyllosphaerae (part 3 of 3)
Subsystem of Sphingomonas_phyllosphaerae_5_2_SEED_model (roschlec/phdproject), a genome-scale metabolic model of Sphingomonas phyllosphaerae. It holds 390 reactions and 295 genes.

- ATP + Guanidinoethyl methyl phosphate ⇌ ADP + H+ + N'-Phosphoguanidinoethyl methyl phosphate in the cytosol_0. ATP:guanidinoethyyl-methyl-phosphate phosphotransferase (EC 2.7.3.7), encoded by fig|6666666.260994.peg.1696.
- H2O + ATP + GTP + Sulfate ⇌ Phosphate + PPi + GDP + H+ + APS in the cytosol_0. Sulfate adenyltransferase, encoded by unknown gene and fig|6666666.260994.peg.995.
- Succinylbenzoyl-CoA → CoA + 1-4-Dihydroxy-2-naphthoate in the cytosol_0. O-Succinylbenzoyl-CoA 1,4-dihydroxy-2-naphthoate-lyase (EC 4.1.3.36), encoded by fig|6666666.260994.peg.1340.
- ATP + H+ + ribose-5-phosphate ⇌ ADP + Ribose 1,5-bisphosphate in the cytosol_0. ATP:D-ribose-5-phosphate 1-phosphotransferase (EC 2.7.1.18), encoded by fig|6666666.260994.peg.1598.
- FADH2 + Ubiquinone-8 → FAD + H+ + Ubiquinol-8 in the cytosol_0. succinate dehyrdogenase, encoded by (fig|6666666.260994.peg.2073 and fig|6666666.260994.peg.1026) or fig|6666666.260994.peg.2075 or fig|6666666.260994.peg.2074.
- H2O + LACT ⇌ D-Glucose + Galactose in the cytosol_0. Lactose galactohydrolase (EC 3.2.1.108, 3.2.1.23), encoded by (fig|6666666.260994.peg.2287 or fig|6666666.260994.peg.2155 or fig|6666666.260994.peg.2503 or fig|6666666.260994.peg.2825 or fig|6666666.260994.peg.1731) or (fig|6666666.260994.peg.1731 or fig|6666666.260994.peg.2287 or fig|6666666.260994.peg.2825 or fig|6666666.260994.peg.2503 or fig|6666666.260994.peg.2155).
- D-Glucose ⇌ D-Fructose in the cytosol_0. D glucose aldose ketose isomerase (EC 5.3.1.5), encoded by fig|6666666.260994.peg.2498 or (fig|6666666.260994.peg.2163 or fig|6666666.260994.peg.2059).
- ATP + D-Fructose ⇌ ADP + H+ + D-fructose-6-phosphate in the cytosol_0. ATP:D-fructose 6-phosphotransferase (EC 2.7.1.1, 2.7.1.4), encoded by fig|6666666.260994.peg.1305 or fig|6666666.260994.peg.2172.
- D-mannose-6-phosphate ⇌ D-fructose-6-phosphate in the cytosol_0. D mannose 6 phosphate aldose ketose isomerase (EC 5.3.1.8), encoded by fig|6666666.260994.peg.2723 or fig|6666666.260994.peg.3505.
- D-glucose-6-phosphate ⇌ D-fructose-6-phosphate in the cytosol_0. D glucose 6 phosphate aldose ketose isomerase (EC 5.3.1.9), encoded by fig|6666666.260994.peg.2059 or fig|6666666.260994.peg.2163.
- H2O + alpha-Methyl-D-glucoside ⇌ D-Glucose + Methanol in the cytosol_0. beta-glucosidase (methyl-alpha-D-glucoside) (EC 3.2.1.21), encoded by fig|6666666.260994.peg.2688 or fig|6666666.260994.peg.3568 or fig|6666666.260994.peg.2506.
- H2O + beta-Methylglucoside ⇌ D-Glucose + Methanol in the cytosol_0. beta-glucosidase (EC 3.2.1.21), encoded by fig|6666666.260994.peg.3568 or fig|6666666.260994.peg.2688 or fig|6666666.260994.peg.2506.
- H2O + Cyanoglycoside ⇌ D-Glucose + Cyanohydrin in the cytosol_0. Cyanoglycoside glucohydrolase (EC 3.2.1.21), encoded by fig|6666666.260994.peg.1741.
- Maltose + Maltohexaose ⇌ D-Glucose + Maltoheptaose in the cytosol_0. Amylomaltase (maltohexaose) (EC 2.4.1.25), encoded by fig|6666666.260994.peg.2533.
- H2O2 + Methanol ⇌ 2 H2O + Formaldehyde in the cytosol_0. methanol hydrogen peroxide oxidoreductase (EC 1.11.1.21, 1.11.1.6, 1.11.1.7), encoded by (fig|6666666.260994.peg.1462 or fig|6666666.260994.peg.3319 or fig|6666666.260994.peg.267) or fig|6666666.260994.peg.267.
- NAD + Formaldehyde + Mycothiol ⇌ NADH + H+ + S-Formylmycothiol in the cytosol_0. formaldehyde:NAD+ oxidoreductase (mycothiol-formylating) (EC 1.2.1.-, 1.2.1.66), encoded by fig|6666666.260994.peg.1651.
- 2-Dehydropantoate ⇌ Formaldehyde + 3-Methyl-2-oxobutanoate in the cytosol_0. 2 dehydropantoate formaldehyde lyase 3 methyl 2 oxobutanoate forming (EC 2.1.2.11, 4.1.2.12), encoded by fig|6666666.260994.peg.3472.
- H2O + GA1 ⇌ Galactose + GA2 in the cytosol_0. Gal beta1 3GalNAc beta1 4Gal beta1 4Glc beta1 1Cer galactohydrolase (EC 3.2.1.23), encoded by fig|6666666.260994.peg.2287 or fig|6666666.260994.peg.2155 or fig|6666666.260994.peg.2503 or fig|6666666.260994.peg.2825 or fig|6666666.260994.peg.1731.
- H2O + GM2 ⇌ Neu5Ac + GA2 in the cytosol_0. rxn06752 (EC 3.2.1.18), encoded by fig|6666666.260994.peg.3568 or fig|6666666.260994.peg.2688 or fig|6666666.260994.peg.2506.
- Neu5Ac + LacCer ⇌ H2O + GM3 in the cytosol_0. rxn06394 (EC 3.2.1.18), encoded by fig|6666666.260994.peg.2506 or fig|6666666.260994.peg.2688 or fig|6666666.260994.peg.3568.
- H2O + GT1b ⇌ Neu5Ac + GD1b in the cytosol_0. rxn03467 (EC 3.2.1.18), encoded by fig|6666666.260994.peg.2506 or fig|6666666.260994.peg.2688 or fig|6666666.260994.peg.3568.
- Neu5Ac + GM1 ⇌ H2O + GD1a in the cytosol_0. rxn06760 (EC 3.2.1.18), encoded by fig|6666666.260994.peg.2688 or fig|6666666.260994.peg.3568 or fig|6666666.260994.peg.2506.
- Neu5Ac + GT1b ⇌ H2O + GQ1 in the cytosol_0. Acylneuraminyl hydrolase (EC 3.2.1.18), encoded by fig|6666666.260994.peg.2506 or fig|6666666.260994.peg.2688 or fig|6666666.260994.peg.3568.
- ATP + Nucleoside phosphate ⇌ ADP + NDP in the cytosol_0. ATP:nucleoside-phosphate phosphotransferase (EC 2.7.4.4), encoded by fig|6666666.260994.peg.1188.
- H2O + NAD + alpha-Amino acid ⇌ NADH + NH3 + 2-Oxo acid in the cytosol_0. alpha amino acid NAD oxidoreductase deaminating (EC 1.4.1.1, 1.4.1.10, 1.4.1.12), encoded by fig|6666666.260994.peg.2592.
- H2O + NAD + L-Amino acid ⇌ NADH + NH3 + 2-Oxo acid in the cytosol_0. L-amino-aicd:NAD+ oxidoreductase (deaminating) (EC 1.4.1.5), encoded by fig|6666666.260994.peg.2592.
- H2O + NADP + alpha-Amino acid ⇌ NADPH + NH3 + 2-Oxo acid in the cytosol_0. alpha amino acid NADP oxidoreductase deaminating (EC 1.4.1.1, 1.4.1.10, 1.4.1.12), encoded by fig|6666666.260994.peg.2592.
- O2 + FMNH2 + Sulfoacetate → H2O + Glyoxalate + FMN + H+ + Sulfite in the cytosol_0. FMNH2-dependent monooxygenase (sulfoacetate), encoded by fig|6666666.260994.peg.1410.
- NADH + H+ + 2-C-methyl-D-erythritol2-4-cyclodiphosphate → H2O + NAD + 1-Hydroxy-2-methyl-2-butenyl 4-diphosphate in the cytosol_0. 2C methyl D erythritol 2 4 cyclodiphosphate dehydratase, encoded by fig|6666666.260994.peg.184.
- NAD + (R)-Mandelate ⇌ NADH + H+ + Benzoylformate in the cytosol_0. rxn02687 (EC 1.1.1.379, 1.2.1.-), encoded by fig|6666666.260994.peg.1651.
- NADH + 2 H+ + Riboflavin ⇌ NAD + Reduced riboflavin in the cytosol_0. reduced riboflavin NAD oxidoreductase (EC 1.5.1.30, 1.5.1.41), encoded by fig|6666666.260994.peg.2517.
- NAD + TTP ⇌ NADP + H+ + dTDP in the cytosol_0. NAD kinase (dTTP) (EC 2.7.1.23), encoded by fig|6666666.260994.peg.1674.
- H2O + gly-pro-L → Glycine + L-Proline in the cytosol_0. methionyl aminopeptidase, encoded by (fig|6666666.260994.peg.2482 or fig|6666666.260994.peg.2424) or fig|6666666.260994.peg.1919 or (fig|6666666.260994.peg.384 or fig|6666666.260994.peg.2271) or fig|6666666.260994.peg.1293.
- O2 + 2 2-Methylbutyryl-CoA → 2 H2O + 2 Tiglyl-CoA in the cytosol_0. (S)-2-methylbutanoyl-CoA:oxygen 2,3-oxidoreductase (EC 1.3.99.2), encoded by fig|6666666.260994.peg.1530 or fig|6666666.260994.peg.2751 or fig|6666666.260994.peg.2664.
- ATP + CoA + fa4 → PPi + AMP + fa4coa in the cytosol_0. FACOAL150(anteiso) (EC 6.2.1.3), encoded by fig|6666666.260994.peg.3289 or fig|6666666.260994.peg.2797 or fig|6666666.260994.peg.468 or fig|6666666.260994.peg.1298.
- 0.5 O2 + H+ + Precorrin 3A ⇌ Precorrin 3B in the cytosol_0. Precorrin 3A + Oxygen <=> Precorrin 3B, encoded by fig|6666666.260994.peg.1718.
- L-Lactate + Ubiquinone-8 → Pyruvate + Ubiquinol-8 in the cytosol_0. lactate oxidation (EC 1.1.2.3), encoded by fig|6666666.260994.peg.989 or fig|6666666.260994.peg.366.
- H2O + H+ + Biuret ⇌ CO2 + NH3 + Urea in the cytosol_0. Biuret amidohydrolase (EC 3.5.1.84), encoded by fig|6666666.260994.peg.1937.
- D-Ribose ⇌ D-Ribulose in the cytosol_0. D ribose aldose ketose isomerase (EC 5.3.1.20), encoded by fig|6666666.260994.peg.1836.
- ATP + H2CO3 + AIR → ADP + Phosphate + H+ + 5'-Phosphoribosyl-4-carboxy-5-aminoimidazole in the cytosol_0. NCAIR synthetase and NCAIR mutase, encoded by fig|6666666.260994.peg.2258 and fig|6666666.260994.peg.2259.
- O2 + FMNH2 + hexanesulfonate → H2O + FMN + H+ + Sulfite + hexanal in the cytosol_0. FMN-dependent monooxygenase (hexanesulfonate), encoded by fig|6666666.260994.peg.1410.
- NADH + H+ + 14-methyl-trans-pentadec-2-enoyl-ACP → NAD + 14-methyl-pentadecanoyl-ACP in the cytosol_0. 14-methyl-trans-pentadec-2-enoyl-ACP:NAD+ oxidoreductase (A-specific) (EC 1.3.1.0), encoded by fig|6666666.260994.peg.585.
- H2O + AIR ⇌ 0.5 O2 + Phosphate + H+ + Glycolaldehyde + Toxopyrimidine in the cytosol_0. 4-amino-5-hydroxymethyl-2-methylpyrimidine synthetase, encoded by fig|6666666.260994.peg.83.
- ATP + NH3 + Undecaprenyl-diphospho-N-acetylmuramoyl-(N-acetylglucosamine)-L-alanyl-D-glutamyl-L-lysyl-D-alanyl-D-alanine → ADP + Phosphate + H+ + Undecaprenyl-diphospho-N-acetylmuramoyl-(N-acetylglucosamine)-L-alanyl-D-glutaminyl-L-lysyl-D-alanyl-D-alanine in the cytosol_0. Undecaprenyl-diphospho-N-acetylmuramoyl-(N-acetylglucosamine)- (EC 6.3.1.2), encoded by fig|6666666.260994.peg.2487.
- Inositol 1-phosphate ⇌ D-glucose-6-phosphate in the cytosol_0. myo Inositol 1 phosphate synthase, encoded by fig|6666666.260994.peg.978.
- NADH + H+ + 10-methyl-trans-undec-2-enoyl-ACP → NAD + 10-methyl-undecanoyl-ACP in the cytosol_0. 10-methyl-trans-undec-2-enoyl-ACP:NAD+ oxidoreductase (A-specific) (EC 1.3.1.0), encoded by fig|6666666.260994.peg.585.
- Malonyl-acyl-carrierprotein- + 10-methyl-undecanoyl-ACP → CO2 + ACP + 12-methyl-3-oxo-tridecanoyl-ACP in the cytosol_0. 10-methyl-undecanoyl-ACP:malonyl-[acyl-carrier-protein] C-acyltransferase (decarboxylating) (EC 2.3.1.0), encoded by fig|6666666.260994.peg.3434 and fig|6666666.260994.peg.2295.
- NADPH + H+ + 12-methyl-3-oxo-tridecanoyl-ACP ⇌ NADP + 12-methyl-3-hydroxy-tridecanoyl-ACP in the cytosol_0. 12-methyl-3-oxo-tridecanoyl-ACP:NADP+ oxidoreductase (EC 1.1.1.0), encoded by fig|6666666.260994.peg.1461 or fig|6666666.260994.peg.1083 or fig|6666666.260994.peg.1977 or fig|6666666.260994.peg.1223 or fig|6666666.260994.peg.912 or fig|6666666.260994.peg.2078 or fig|6666666.260994.peg.866 or fig|6666666.260994.peg.1775 or fig|6666666.260994.peg.2298 or fig|6666666.260994.peg.2231.
- NADH + H+ + 6-methyl-trans-hept-2-enoyl-ACP → NAD + 6-methyl-heptanoyl-ACP in the cytosol_0. 6-methyl-trans-hept-2-enoyl-ACP:NAD+ oxidoreductase (A-specific) (EC 1.3.1.0), encoded by fig|6666666.260994.peg.585.
- Malonyl-acyl-carrierprotein- + 6-methyl-heptanoyl-ACP → CO2 + ACP + 8-methyl-3-oxo-nonanoyl-ACP in the cytosol_0. 6-methyl-heptanoyl-ACP:malonyl-[acyl-carrier-protein] C-acyltransferase (decarboxylating) (EC 2.3.1.0), encoded by fig|6666666.260994.peg.2295 and fig|6666666.260994.peg.3434.
- NADPH + H+ + 8-methyl-3-oxo-nonanoyl-ACP ⇌ NADP + 8-methyl-3-hydroxy-nonanoyl-ACP in the cytosol_0. 8-methyl-3-oxo-nonanoyl-ACP:NADP+ oxidoreductase (EC 1.1.1.0), encoded by fig|6666666.260994.peg.1775 or fig|6666666.260994.peg.866 or fig|6666666.260994.peg.2078 or fig|6666666.260994.peg.912 or fig|6666666.260994.peg.1223 or fig|6666666.260994.peg.1083 or fig|6666666.260994.peg.1977 or fig|6666666.260994.peg.1461 or fig|6666666.260994.peg.2231 or fig|6666666.260994.peg.2298.
- H+ + dATP + GMP ⇌ GDP + dADP in the cytosol_0. guanylate kinase (GMP:dATP), encoded by fig|6666666.260994.peg.1188.
- NAD + 5beta-Cholestane-3alpha,7alpha,26-triol ⇌ NADH + H+ + 3alpha,7alpha-Dihydroxy-5beta-cholestan-26-al in the cytosol_0. rxn03282 (EC 1.1.1.1), encoded by fig|6666666.260994.peg.3585 or fig|6666666.260994.peg.944.
- → RNA transcription in the cytosol_0. RNA transcription, encoded by fig|6666666.260994.peg.2330 and fig|6666666.260994.peg.2009 and fig|6666666.260994.peg.2427 and fig|6666666.260994.peg.1238 and fig|6666666.260994.peg.1604 and unknown gene and fig|6666666.260994.peg.2331 and fig|6666666.260994.peg.1869 and unknown genes and fig|6666666.260994.peg.3058 and fig|6666666.260994.peg.2161 and unknown gene.
- 3-Phospho-D-erythronate ⇌ H2O + Phosphoenol-4-deoxy-3-tetrulosonate in the cytosol_0. 3-Phospho-D-erythronate hydro-lyase (EC 4.2.1.11), encoded by fig|6666666.260994.peg.925.
- ADP + Phosphate + 3-Hydroxypropanoyl-CoA ⇌ ATP + CoA + H+ + Hydracrylic acid in the cytosol_0. rxn02260 (EC 3.1.2.4, 6.2.1.-), encoded by fig|6666666.260994.peg.2750.
- H2O + beta-D-Mannoside ⇌ D-Mannose + ROH in the cytosol_0. beta-D-mannoside mannohydrolase (EC 3.2.1.25), encoded by fig|6666666.260994.peg.1741.
- 2 H2O + Arabinan → 3 L-Arabinose in the cytosol_0. alpha-N-arabinofuranosidase (EC 3.2.1.55), encoded by fig|6666666.260994.peg.712 or fig|6666666.260994.peg.261.
- O2 + 4 H+ + 4 Cytochrome c2+ ⇌ 2 H2O + 4 Cytochrome c3+ in the cytosol_0. Ferrocytochrome-c:oxygen oxidoreductase (EC 1.7.2.1, 1.9.3.1), encoded by (fig|6666666.260994.peg.3423 or fig|6666666.260994.peg.3114) or (fig|6666666.260994.peg.3113 or fig|6666666.260994.peg.3422) or (fig|6666666.260994.peg.3416 or fig|6666666.260994.peg.3113).
- 2 RSH + ROOH ⇌ H2O + Alcohol + R-S-S-R in the cytosol_0. thiol-containing-reductant:hydroperoxide oxidoreductase (EC 1.11.1.15), encoded by fig|6666666.260994.peg.1657.
- Acetyl-CoA + Maltose → CoA + Acetyl-maltose in the cytosol_0. Acetyl-CoA:maltose O-acetyltransferase (EC 2.3.1.79), encoded by fig|6666666.260994.peg.1075.
- H2O + Ala-Leu → L-Alanine + L-Leucine in the cytosol_0. aminopeptidase (EC 3.4.13.18), encoded by (fig|6666666.260994.peg.2424 or fig|6666666.260994.peg.2482) or fig|6666666.260994.peg.1919 or (fig|6666666.260994.peg.2271 or fig|6666666.260994.peg.384) or fig|6666666.260994.peg.1293.
- NAD + Secondary alcohol ⇌ NADH + H+ + Ketone in the cytosol_0. Secondary_alcohol:NAD+ oxidoreductase (EC 1.1.1.1), encoded by fig|6666666.260994.peg.944 or fig|6666666.260994.peg.3585.
- ATP + CoA + fa12 → PPi + AMP + fa12coa in the cytosol_0. FACOAL170(anteiso) (EC 6.2.1.3), encoded by fig|6666666.260994.peg.3289 or fig|6666666.260994.peg.2797 or fig|6666666.260994.peg.1298 or fig|6666666.260994.peg.468.
- O2 + 2-Octaprenyl-6-methoxyphenol → H2O + 2-Octaprenyl-6-methoxy-1,4-benzoquinone in the cytosol_0. 2-octaprenyl-6-methoxyphenol hydroxylase, encoded by fig|6666666.260994.peg.23.
- → Protein biosynthesis in the cytosol_0. Protein biosynthesis, encoded by fig|6666666.260994.peg.2829 and fig|6666666.260994.peg.2449 and fig|6666666.260994.peg.1772 and fig|6666666.260994.peg.1881 and fig|6666666.260994.peg.2653 and fig|6666666.260994.peg.2438 and fig|6666666.260994.peg.2621 and fig|6666666.260994.peg.1861 and fig|6666666.260994.peg.2624 and fig|6666666.260994.peg.2440 and fig|6666666.260994.peg.3349 and fig|6666666.260994.peg.2445 and fig|6666666.260994.peg.2453 and fig|6666666.260994.peg.2433 and fig|6666666.260994.peg.1683 and fig|6666666.260994.peg.2302 and fig|6666666.260994.peg.2436 and fig|6666666.260994.peg.2444 and fig|6666666.260994.peg.2317 and fig|6666666.260994.peg.2448 and fig|6666666.260994.peg.1523 and fig|6666666.260994.peg.2452 and fig|6666666.260994.peg.2443 and fig|6666666.260994.peg.2939 and fig|6666666.260994.peg.2015 and fig|6666666.260994.peg.34 and fig|6666666.260994.peg.1196 and fig|6666666.260994.peg.1000 and fig|6666666.260994.peg.2457 and fig|6666666.260994.peg.2830 and fig|6666666.260994.peg.1273 and fig|6666666.260994.peg.1812 and fig|6666666.260994.peg.2450 and fig|6666666.260994.peg.1595 and fig|6666666.260994.peg.2447 and fig|6666666.260994.peg.2428 and fig|6666666.260994.peg.1868 and fig|6666666.260994.peg.3348 and fig|6666666.260994.peg.3346 and fig|6666666.260994.peg.2791 and fig|6666666.260994.peg.1885 and fig|6666666.260994.peg.2426 and fig|6666666.260994.peg.194 and fig|6666666.260994.peg.3350 and fig|6666666.260994.peg.2429 and fig|6666666.260994.peg.2008 and fig|6666666.260994.peg.3373 and fig|6666666.260994.peg.1801 and fig|6666666.260994.peg.2654 and fig|6666666.260994.peg.2301 and fig|6666666.260994.peg.2439 and fig|6666666.260994.peg.2435 and fig|6666666.260994.peg.2442 and fig|6666666.260994.peg.2328 and unknown gene and fig|6666666.260994.peg.2441 and fig|6666666.260994.peg.2434 and fig|6666666.260994.peg.1686 and fig|6666666.260994.peg.2318 and unknown gene and fig|6666666.260994.peg.2327 and fig|6666666.260994.peg.1619 and fig|6666666.260994.peg.2300 and fig|6666666.260994.peg.2458 and fig|6666666.260994.peg.2451 and fig|6666666.260994.peg.1774 and fig|6666666.260994.peg.2715 and unknown gene and fig|6666666.260994.peg.1748 and fig|6666666.260994.peg.2446 and unknown gene and fig|6666666.260994.peg.2979 and fig|6666666.260994.peg.487 and fig|6666666.260994.peg.3436 and fig|6666666.260994.peg.2623 and fig|6666666.260994.peg.2437 and fig|6666666.260994.peg.439.
- H2O + Steryl ester ⇌ Carboxylic acid + H+ + Sterol in the cytosol_0. Steryl-ester acylhydrolase (EC 3.1.1.13), encoded by fig|6666666.260994.peg.1983 or fig|6666666.260994.peg.952 or fig|6666666.260994.peg.679.
- H2O + O-Acylcarnitine ⇌ Carboxylic acid + H+ + Carnitine in the cytosol_0. O-Acylcarnitine acylhydrolase (EC 3.1.1.28), encoded by fig|6666666.260994.peg.1797 or fig|6666666.260994.peg.914.
- H2O + Amide ⇌ NH3 + Carboxylic acid in the cytosol_0. rxn07056 (EC 3.5.1.1, 3.5.1.12, 3.5.1.19), encoded by fig|6666666.260994.peg.3504.
- ATP + Anthranilate ⇌ PPi + H+ + N-Adenylylanthranilate in the cytosol_0. ATP:anthranilate N-adenylyltransferase (EC 2.7.7.55), encoded by fig|6666666.260994.peg.509.
- H2O + 2-Acyl-sn-glycero-3-phosphoglycerol tetradec-7-enoyl → H+ + Glycerophosphoglycerol + tetradecenoate in the cytosol_0. Lysophospholipase L2 (2-acylglycerophosphoglycerol, n-C14:1) (EC 3.1.1.5), encoded by fig|6666666.260994.peg.2306.
- O2 + FMNH2 + butanesulfonate → H2O + FMN + H+ + Sulfite + Butanal in the cytosol_0. FMNH2-dependent monooxygenase (butanesulfonate) (EC 1.14.14.5), encoded by fig|6666666.260994.peg.1410.
- UDP-glucosamine ⇌ UDP-galactosamine in the cytosol_0. UDPglucosamine 4-epimerase (EC 5.1.3.16), encoded by fig|6666666.260994.peg.240 or fig|6666666.260994.peg.2390 or fig|6666666.260994.peg.2888 or fig|6666666.260994.peg.2836.
- H2O + 1,3-Bisphospho-D-glycerate → Phosphate + H+ + 3-Phosphoglycerate in the cytosol_0. 3-Phospho-D-glyceroyl phosphate phosphohydrolase (EC 3.6.1.7), encoded by fig|6666666.260994.peg.101.
- ALCTT ⇌ 2-Oxo-3-hydroxyisovalerate in the cytosol_0. 2-Acetolactate methylmutase (EC 5.4.99.3), encoded by fig|6666666.260994.peg.2636.
- ATP + Phycite ⇌ ADP + D-Erythritol 4-phosphate in the cytosol_0. ATP:erythritol 4-phosphotransferase (EC 2.7.1.27), encoded by fig|6666666.260994.peg.1788.
- hexadecanoyl-acp + Malonyl-acyl-carrierprotein- → CO2 + ACP + 3-Oxooctodecanoyl-ACP in the cytosol_0. 3-Oxooctodecanoyl-ACP:malonyl-[acyl-carrier-protein] C-acyltransferase (decarboxylating) (EC 2.3.1.0), encoded by fig|6666666.260994.peg.3434 and fig|6666666.260994.peg.2295.
- NADPH + H+ + 3-Oxooctodecanoyl-ACP ⇌ NADP + 3-Hydroxyoctodecanoyl-ACP in the cytosol_0. 3-Hydroxyoctodecanoyl-ACP:NADP+ oxidoreductase (EC 1.1.1.0), encoded by fig|6666666.260994.peg.1223 or fig|6666666.260994.peg.1977 or fig|6666666.260994.peg.1083 or fig|6666666.260994.peg.1461 or fig|6666666.260994.peg.866 or fig|6666666.260994.peg.1775 or fig|6666666.260994.peg.912 or fig|6666666.260994.peg.2078 or fig|6666666.260994.peg.2231 or fig|6666666.260994.peg.2298.
- H2O + 5-Hydroxyisourate → CO2 + H+ + (R)-Allantoin in the cytosol_0. rxn04132, encoded by unknown gene.
- H2O + 2-Acyl-sn-glycero-3-phosphoethanolamine tetradec-7-enoyl → H+ + Glycerophosphoethanolamine + tetradecenoate in the cytosol_0. Lysophospholipase L2 (2-acylglycerophosphoethanolamine, n-C14:1) (EC 3.1.1.5), encoded by fig|6666666.260994.peg.2306.
- ATP + CoA + fa1 → PPi + AMP + fa1coa in the cytosol_0. FACOAL140(ISO) (EC 6.2.1.3), encoded by fig|6666666.260994.peg.3289 or fig|6666666.260994.peg.2797 or fig|6666666.260994.peg.468 or fig|6666666.260994.peg.1298.
- 2 DMAPP + Aspulvinone E ⇌ 2 PPi + 2 H+ + Aspulvinone H in the cytosol_0. Dimethylallyl-diphosphate:aspulvinone-E dimethylallyltransferase (EC 2.5.1.35), encoded by fig|6666666.260994.peg.253.
- H+ + Benzylpenicilloic acid ⇌ H2O + Penicillin G in the cytosol_0. rxn11599 (EC 3.5.2.6), encoded by fig|6666666.260994.peg.664 or fig|6666666.260994.peg.3477 or fig|6666666.260994.peg.620.
- O2 + FMNH2 + ethanesulfonate → H2O + FMN + H+ + Acetaldehyde + Sulfite in the cytosol_0. FMNH2-dependent monooxygenase (ethanesulfonate), encoded by fig|6666666.260994.peg.1410.
- NADH + H+ + 4-methyl-trans-pent-2-enoyl-ACP → NAD + 4-methyl-pentanoyl-ACP in the cytosol_0. 4-methyl-trans-pent-2-enoyl-ACP:NAD+ oxidoreductase (A-specific) (EC 1.3.1.0), encoded by fig|6666666.260994.peg.585.
- Malonyl-acyl-carrierprotein- + 4-methyl-pentanoyl-ACP → CO2 + ACP + 6-methyl-3-oxo-heptanoyl-ACP in the cytosol_0. 4-methyl-pentanoyl-ACP:malonyl-[acyl-carrier-protein] C-acyltransferase (decarboxylating) (EC 2.3.1.0), encoded by fig|6666666.260994.peg.3434 and fig|6666666.260994.peg.2295.
- NADPH + H+ + 6-methyl-3-oxo-heptanoyl-ACP ⇌ NADP + 6-methyl-3-hydroxy-heptanoyl-ACP in the cytosol_0. 6-methyl-3-oxo-heptanoyl-ACP:NADP+ oxidoreductase (EC 1.1.1.0), encoded by fig|6666666.260994.peg.2231 or fig|6666666.260994.peg.2298 or fig|6666666.260994.peg.866 or fig|6666666.260994.peg.1775 or fig|6666666.260994.peg.912 or fig|6666666.260994.peg.2078 or fig|6666666.260994.peg.1223 or fig|6666666.260994.peg.1461 or fig|6666666.260994.peg.1977 or fig|6666666.260994.peg.1083.
- NADH + H+ + 12-methyl-trans-tridec-2-enoyl-ACP → NAD + 12-methyl-tridecanoyl-ACP in the cytosol_0. 12-methyl-trans-tridec-2-enoyl-ACP:NAD+ oxidoreductase (A-specific) (EC 1.3.1.0), encoded by fig|6666666.260994.peg.585.
- Malonyl-acyl-carrierprotein- + 12-methyl-tridecanoyl-ACP → CO2 + ACP + 14-methyl-3-oxo-pentadecanoyl-ACP in the cytosol_0. 12-methyl-tridecanoyl-ACP:malonyl-[acyl-carrier-protein] C-acyltransferase (decarboxylating) (EC 2.3.1.0), encoded by fig|6666666.260994.peg.2295 and fig|6666666.260994.peg.3434.
- NADPH + H+ + 14-methyl-3-oxo-pentadecanoyl-ACP ⇌ NADP + 14-methyl-3-hydroxy-pentadecanoyl-ACP in the cytosol_0. 14-methyl-3-oxo-pentadecanoyl-ACP:NADP+ oxidoreductase (EC 1.1.1.0), encoded by fig|6666666.260994.peg.1461 or fig|6666666.260994.peg.1977 or fig|6666666.260994.peg.1083 or fig|6666666.260994.peg.1223 or fig|6666666.260994.peg.912 or fig|6666666.260994.peg.2078 or fig|6666666.260994.peg.866 or fig|6666666.260994.peg.1775 or fig|6666666.260994.peg.2298 or fig|6666666.260994.peg.2231.
- Protein serine ⇌ [Protein]-D-serine in the cytosol_0. [Protein]-L-serine epimerase (EC 5.1.1.16), encoded by fig|6666666.260994.peg.451.
- ATP + CoA + fa11 → PPi + AMP + fa11coa in the cytosol_0. FACOAL170(ISO) (EC 6.2.1.3), encoded by fig|6666666.260994.peg.1298 or fig|6666666.260994.peg.468 or fig|6666666.260994.peg.2797 or fig|6666666.260994.peg.3289.
- ATP + DPG ⇌ ADP + Phosphate + H+ + cDPG in the cytosol_0. cyclic 2,3-diphosphoglycerate synthase (EC 4.6.1.-), encoded by fig|6666666.260994.peg.1006.
- H2O + H+ + L-2-Lysophosphatidylethanolamine → Glycerophosphoethanolamine + ocdca in the cytosol_0. Lysophospholipase L1 (2-acylglycerophosphoethanolamine, n-C18:0) (periplasm) (EC 3.1.1.5), encoded by fig|6666666.260994.peg.2306.
- Acetyl-CoA + Chloramphenicol ⇌ CoA + Chloramphenicol 3-acetate in the cytosol_0. Acetyl-CoA:chloramphenicol O3-acetyltransferase (EC 2.3.1.28), encoded by fig|6666666.260994.peg.1281 or fig|6666666.260994.peg.125.
- H2O + S-Methyl-3-phospho-1-thio-D-glycerate ⇌ Phosphate + H+ + S-Methyl-1-thio-D-glycerate in the cytosol_0. S-Methyl-3-phospho-1-thio-D-glycerate phosphohydrolase (EC 3.1.3.14), encoded by fig|6666666.260994.peg.2111.
- 3-Lysolecithin ⇌ 2-Lysolecithin in the cytosol_0. Lysolecithin 2,3-acylmutase (EC 5.4.1.1), encoded by fig|6666666.260994.peg.1561.
- ATP + CoA + fa3 → PPi + AMP + fa3coa in the cytosol_0. FACOAL150(ISO) (EC 6.2.1.3), encoded by fig|6666666.260994.peg.468 or fig|6666666.260994.peg.1298 or fig|6666666.260994.peg.3289 or fig|6666666.260994.peg.2797.
- NAD + Dihydrolipoamide ⇌ NADH + H+ + Lipoamide in the cytosol_0. Dihydrolipoamide:NAD+ oxidoreductase (EC 1.8.1.4), encoded by fig|6666666.260994.peg.1019 or fig|6666666.260994.peg.2475.
- H2O + 2-tetradec-7-enoyl-sn-glycerol 3-phosphate → 2 H+ + Glycerol-3-phosphate + tetradecenoate in the cytosol_0. Lysophospholipase L2 (2-acylglycerophosphotidate, n-C14:1) (EC 3.1.1.5), encoded by fig|6666666.260994.peg.2306.
- O2 + FMNH2 + Isethionate → H2O + FMN + H+ + Sulfite + Glycolaldehyde in the cytosol_0. FMNH2-dependent monooxygenase (EC 1.14.14.5), encoded by fig|6666666.260994.peg.1410.
- NADH + H+ + 8-methyl-trans-non-2-enoyl-ACP → NAD + 8-methyl-nonanoyl-ACP in the cytosol_0. 8-methyl-trans-non-2-enoyl-ACP:NAD+ oxidoreductase (A-specific) (EC 1.3.1.0), encoded by fig|6666666.260994.peg.585.
- Malonyl-acyl-carrierprotein- + 8-methyl-nonanoyl-ACP → CO2 + ACP + 10-methyl-3-oxo-undecanoyl-ACP in the cytosol_0. 8-methyl-nonanoyl-ACP:malonyl-[acyl-carrier-protein] C-acyltransferase (decarboxylating) (EC 2.3.1.0), encoded by fig|6666666.260994.peg.2295 and fig|6666666.260994.peg.3434.
- NADPH + H+ + 10-methyl-3-oxo-undecanoyl-ACP ⇌ NADP + 10-methyl-3-hydroxy-undecanoyl-ACP in the cytosol_0. 10-methyl-3-oxo-undecanoyl-ACP:NADP+ oxidoreductase (EC 1.1.1.0), encoded by fig|6666666.260994.peg.1223 or fig|6666666.260994.peg.1461 or fig|6666666.260994.peg.1977 or fig|6666666.260994.peg.1083 or fig|6666666.260994.peg.866 or fig|6666666.260994.peg.1775 or fig|6666666.260994.peg.912 or fig|6666666.260994.peg.2078 or fig|6666666.260994.peg.2231 or fig|6666666.260994.peg.2298.
- ATP + NH3 + Undecaprenyl-diphospho-N-acetylmuramoyl--N-acetylglucosamine-L-ala-D-glu-meso-2-6-diaminopimeloyl-D-ala-D-ala → ADP + Phosphate + H+ + Undecaprenyl-diphospho-N-acetylmuramoyl-(N-acetylglucosamine)-L-alanyl-D-glutaminyl-meso-2,6-diaminopimeloyl-D-alanyl-D-alanine in the cytosol_0. Undecaprenyl-diphospho-N-acetylmuramoyl-(N-acetylglucosamine)- (EC 6.3.1.2), encoded by fig|6666666.260994.peg.2487.
- AMP + Triphosphate ⇌ ADP + PPi in the cytosol_0. adenylate kinase (Inorganic triphosphate), encoded by fig|6666666.260994.peg.2431.
- H2O + 5-Hydroxyisourate → CO2 + H+ + Allantoin in the cytosol_0. rxn04133, encoded by unknown gene.
- H2O + Acetamide → NH3 + Acetate in the cytosol_0. Acetamide amidohydrolase (EC 3.5.1.4), encoded by fig|6666666.260994.peg.1773.
- ATP + D-Arabinose ⇌ ADP + H+ + D-Arabinose5-phosphate in the cytosol_0. ATP:D-arabinose 5-phosphotransferase (EC 2.7.1.54), encoded by fig|6666666.260994.peg.513.
- NADP + Protein dithiol ⇌ NADPH + H+ + Protein disulfide in the cytosol_0. protein dithiol NADP oxidoreductase (EC 1.8.1.8), encoded by fig|6666666.260994.peg.549.
- H2O + Cystathionine → NH3 + Pyruvate + Homocysteine in the cytosol_0. Cystathionine L-homocysteine-lyase (deaminating) (EC 4.4.1.8), encoded by fig|6666666.260994.peg.442.
- NADH + H+ + trans-Octodec-2-enoyl-ACP → NAD + Octodecanoyl-ACP in the cytosol_0. trans-Octodec-2-enoyl-ACP:NAD+ oxidoreductase (A-specific) (EC 1.3.1.0), encoded by fig|6666666.260994.peg.585.
- O2 + 2 Isobutyryl-CoA → 2 H2O + 2 Methacrylyl-CoA in the cytosol_0. 2-Methylpropanoyl-CoA:oxygen 2,3-oxidoreductase (EC 1.3.99.2), encoded by fig|6666666.260994.peg.1530 or fig|6666666.260994.peg.2751 or fig|6666666.260994.peg.2664.
- S-Alkyl-L-cysteine S-oxide ⇌ Dehydroalanine + Alkyl sulfenate in the cytosol_0. S-Alkyl-L-cysteine S-oxide alkyl-sulfenate-lyase (EC 4.4.1.4), encoded by fig|6666666.260994.peg.442.
- H2O + 3-Hydroxyisobutyryl-CoA ⇌ CoA + 2 H+ + 3-Hydroxyisobutyrate in the cytosol_0. 3-Hydroxy-2-methylpropanoyl-CoA hydrolase (EC 3.1.2.4), encoded by fig|6666666.260994.peg.2750.
- NAD + 3-Hydroxyisobutyrate ⇌ NADH + H+ + 3-Oxo-2-methylpropanoate in the cytosol_0. 3-Hydroxy-2-methylpropanoate:NAD+ oxidoreductase (EC 1.1.1.31), encoded by fig|6666666.260994.peg.2747 or (fig|6666666.260994.peg.1275 or fig|6666666.260994.peg.2335 or fig|6666666.260994.peg.1467) or fig|6666666.260994.peg.2747.
- NAD + CoA + 3-Oxo-2-methylpropanoate ⇌ NADH + CO2 + Propionyl-CoA in the cytosol_0. 2-Methyl-3-oxopropanoate:NAD+ oxidoreductase (CoA-propanoylating) (EC 1.2.1.27), encoded by fig|6666666.260994.peg.2753.
- NAD + 4-(Phosphonooxy)-threonine ⇌ NADH + CO2 + 3-Amino-2-oxopropyl phosphate in the cytosol_0. 4-(phosphonooxy)threonine:NAD oxidoreductase (EC 1.1.1.262), encoded by fig|6666666.260994.peg.1923.
- Adenosine 3-5-bisphosphate + H2O → AMP + Phosphate in the cytosol_0. Adenosine 3 5 bisphosphate 3 phosphohydrolase (EC 3.1.3.7), encoded by unknown gene.
- ATP + heptosyl-heptosyl-kdo2-lipidA → phospho-heptosyl-heptosyl-kdo2-lipidA + 4 H+ + ADP in the cytosol_0. LPS heptose kinase I (LPS core synthesis), encoded by unknown gene.
- phospho-heptosyl-heptosyl-kdo2-lipidA + ADP-L-glycero-D-manno-heptose → ADP + heptosyl-phospho-heptosyl-heptosyl-kdo2-lipidA in the cytosol_0. heptosyltransferase III (LPS core synthesis), encoded by unknown gene.
- ATP + heptosyl-phospho-heptosyl-heptosyl-kdo2-lipidA → ADP + H+ + phospho-heptosyl-phospho-heptosyl-heptosyl-kdo2-lipidA in the cytosol_0. LPS heptose kinase II (LPS core synthesis), encoded by unknown gene.
- phospho-heptosyl-phospho-heptosyl-heptosyl-kdo2-lipidA + CMP-KDO → kdo-phospho-heptosyl-phospho-heptosyl-heptosyl-kdo2-lipidA + CMP + H+ in the cytosol_0. 3-deoxy-D-manno-octulosonic acid transferase III (LPS core biosynthesis), encoded by unknown gene.
- kdo-phospho-heptosyl-phospho-heptosyl-heptosyl-kdo2-lipidA + 4 H+ + dTDP-rhamnose → inner core oligosaccharide lipid A + dTDP in the cytosol_0. rhamnosyltransferase I (LPS core biosynthesis), encoded by unknown gene.
- UDP-glucose + inner core oligosaccharide lipid A → 4 H+ + glucosyl-inner core oligosaccharide lipid A + UDP in the cytosol_0. glucosyltransferase I (LPS core synthesis), encoded by unknown gene.
- UDP-glucose + glucosyl-inner core oligosaccharide lipid A → UDP + galactosyl-glucosyl-inner core oligosaccharide lipid A in the cytosol_0. galactosyltransferase I (LPS core synthesis), encoded by unknown gene.
- galactosyl-glucosyl-inner core oligosaccharide lipid A + UDP-glucose → glucosyl-galactosyl-glucosyl-inner core oligosaccharide lipid A + UDP in the cytosol_0. glucosyltransferase II (LPS core synthesis), encoded by unknown gene.
- glucosyl-galactosyl-glucosyl-inner core oligosaccharide lipid A + UDP-glucose → UDP + glucosyl-glucosyl-galactosyl-glucosyl-inner core oligosaccharide lipid A in the cytosol_0. glucosyltransferase III (LPS core synthesis), encoded by unknown gene.
- glucosyl-glucosyl-galactosyl-glucosyl-inner core oligosaccharide lipid A + ADP-L-glycero-D-manno-heptose → ADP + core oligosaccharide lipid A in the cytosol_0. heptosyltransferase IV (LPS core synthesis), encoded by unknown gene.
- all-trans-Hexaprenyl diphosphate + Isopentenyldiphosphate → all-trans-Heptaprenyl diphosphate + H+ + PPi in the cytosol_0. trans-hexaprenyltranstransferase (EC 2.5.1.-, 2.5.1.30), encoded by unknown gene.
- Malonyl-CoA + Anthranilate ⇌ CoA + N-Malonylanthranilate in the cytosol_0. Malonyl-CoA:anthranilate N-malonyltransferase (EC 2.3.1.113), encoded by fig|6666666.260994.peg.2255.
- H2S2O3 + O-Acetyl-L-serine + trdrd → Acetate + H+ + Sulfite + L-Cysteine + trdox in the cytosol_0. O3 acetyl L serine thiosulfate 2 amino 2 carboxyethyltransferase reducing L cysteine forming (EC 2.5.1.47, 2.5.1.49), encoded by fig|6666666.260994.peg.1769 or fig|6666666.260994.peg.2963.
- H2O + trdox + Peptide-L-methionine ⇌ trdrd + Peptide-L-methionine (R)-S-oxide in the cytosol_0. peptide-methionine:thioredoxin-disulfide S-oxidoreductase (EC 1.8.4.12), encoded by fig|6666666.260994.peg.1532 or fig|6666666.260994.peg.3082.
- ATP + H2CO3 + Holo-[carboxylase] ⇌ ADP + Phosphate + H+ + Carboxybiotin-carboxyl-carrier protein in the cytosol_0. biotin-carboxyl-carrier-protein:carbon-dioxide ligase (ADP-forming) (EC 6.3.4.14), encoded by unknown gene and fig|6666666.260994.peg.646 and fig|6666666.260994.peg.645 and unknown gene.
- Acetyl-CoA + Carboxybiotin-carboxyl-carrier protein → Malonyl-CoA + Holo-[carboxylase] in the cytosol_0. Acetyl-CoA:carbon-dioxide ligase (ADP-forming) (EC 6.4.1.2), encoded by fig|6666666.260994.peg.1838 and fig|6666666.260994.peg.1258.
- ADPglucose + glycogen(n-1) ⇌ ADP + Glycogen in the cytosol_0. glycogen synthase (ADPGlc) (EC 2.4.1.21), encoded by fig|6666666.260994.peg.3272.
- Phosphate + Glycogen ⇌ Glucose-1-phosphate + glycogen(n-1) in the cytosol_0. 1 4 alpha glucan branching enzyme, encoded by fig|6666666.260994.peg.3276.